Tyrosine metabolism in an organism or community that the file does not name
Subsystem of metebolic_model_Methylocystis_parvus (xinlia/BuildGEM), a genome-scale metabolic model of an organism or community that the file does not name. It holds 4 reactions and 4 genes.
The model file names no subsystems; reactions are grouped by the subsystem or pathway that their identifiers have in BiGG, VMH, KEGG or MetaCyc, so a group may be only a fragment of its pathway.

1. Homogentisate:oxygen 1,2-oxidoreductase (decyclizing), EC 1.13.11.5
   O2 + Homogentisate → H+ + 4-Maleylacetoacetate  (cytosol)
   Genes: O5O_RS0102940

2. 4-fumarylacetoacetate fumarylhydrolase, EC 3.7.1.2
   H+ + Fumarate + Acetoacetate ⇌ H2O + Fumarylacetoacetate  (cytosol)
   Genes: O5O_RS0102935 or O5O_RS0123235

3. L-tyrosine carboxy-lyase (tyramine-forming), EC 4.1.1.28, 4.1.1.25
   H+ + L-Tyrosine → CO2 + Tyramine  (cytosol)
   Genes: O5O_RS0123225

4. 3,4-Dihydroxy-L-phenylalanine carboxy-lyase, EC 4.1.1.28, 4.1.1.25
   H+ + L-Dopa → CO2 + Dopamine  (cytosol)
   Genes: O5O_RS0123225